Streptomycin biosynthesis in Campylobacter concisus (strain 13826)
Subsystem of Path2Models BMID000000141824, a genome-scale metabolic model of Campylobacter concisus (strain 13826). It holds 1 reaction and 1 gene.
The model assigns no subsystems; reactions are grouped by the KEGG pathway of their KEGG reaction, so a group may be only a fragment of its pathway. Arrows are two-way because the pipeline did not curate directions.

1. alpha-D-Glucose 1-phosphate 1,6-phosphomutase (MNXR53829_i), EC 5.4.2.2, 5.4.2.5
   beta-D-glucose 6-phosphate(2-) <-> alpha-D-glucose 1-phosphate(2-)  (intracellular)
   Genes: CCC13826_0666